Phenylalanine, tyrosine and tryptophan biosynthesis in Leptospira borgpetersenii serovar Hardjo-bovis str. L550
Subsystem of 355276.3 (emmamglass/PATHGENN), a genome-scale metabolic model of Leptospira borgpetersenii serovar Hardjo-bovis str. L550. It holds 18 reactions and 20 genes.
The model file names no subsystems; reactions are grouped by the subsystem or pathway that their identifiers have in BiGG, VMH, KEGG or MetaCyc, so a group may be only a fragment of its pathway.
The model names genes by KEGG entries, such as lbj:LBJ_0932. These are probably homologs, not this organism's own genes.

1. L-Arogenate hydro-lyase (decarboxylating), EC 4.2.1.51, 4.2.1.91
   Pretyrosine + H+ => H2O + CO2 + L-Phenylalanine  (cytosol)
   Genes: lbj:LBJ_0932 or fva:FV113G1_16900

2. Shikimate 5-Dehydrogenase, EC 1.1.1.25, 1.1.1.282
   Shikimate + NADP <=> NADPH + H+ + 3-Dehydroshikimate  (cytosol)
   Genes: puv:PUV_21100 or lbj:LBJ_2329 or ptp:RCA23_c30470

3. 3-DEHYDROQUINATE-DEHYDRATASE-RXN, EC 4.2.1.10
   5-Dehydroquinate <=> 3-Dehydroshikimate + H2O  (cytosol)
   Genes: puv:PUV_21100 or lbl:LBL_2987

4. Dahpsyn-Rxn.N, EC 2.5.1.54, 4.1.2.15
   H2O + Phosphoenolpyruvate + D-Erythrose4-phosphate => DAHP + Phosphate  (cytosol)
   Genes: lbj:LBJ_0348

5. 3-Dehydroquinate-Synthase-Rxn.D, EC 4.2.3.4
   DAHP => Phosphate + 5-Dehydroquinate  (cytosol)
   Genes: lbj:LBJ_2109

6. ATP:shikimate 3-phosphotransferase, EC 2.7.1.71
   ATP + Shikimate <=> ADP + H+ + 3-phosphoshikimate  (cytosol)
   Genes: lbj:LBJ_4105

7. 3-Phosphoshikimate 1-Carboxyvinyltransferase, EC 2.5.1.19
   3-phosphoshikimate + Phosphoenolpyruvate => 5-O--1-Carboxyvinyl-3-phosphoshikimate + Phosphate  (cytosol)
   Genes: een:BBD30_05545 or lbj:LBJ_0934

8. Chorismate Synthase, EC 4.2.3.5
   5-O--1-Carboxyvinyl-3-phosphoshikimate => Phosphate + Chorismate  (cytosol)
   Genes: lbj:LBJ_0136

9. ANS, EC 4.1.3.27
   Chorismate + L-Glutamine => Anthranilate + Pyruvate + L-Glutamate + H+  (cytosol)
   Genes: lbj:LBJ_2858 or lbl:LBL_0212

10. ANPRT, EC 2.4.2.18
   Anthranilate + PRPP => PPi + H+ + N-5-phosphoribosyl-anthranilate  (cytosol)
   Genes: lbj:LBJ_2157

11. Pra Isomerase, EC 5.3.1.24
   N-5-phosphoribosyl-anthranilate <=> 1-(2-carboxyphenylamino)-1-deoxyribulose 5-phosphate  (cytosol)
   Genes: lbj:LBJ_1866

12. 1-(2-Carboxyphenylamino)-1-deoxy-D-ribulose-5-phosphate, EC 4.1.1.48
   1-(2-carboxyphenylamino)-1-deoxyribulose 5-phosphate + H+ => Indoleglycerol phosphate + H2O + CO2  (cytosol)
   Genes: lbj:LBJ_0791

13. (1S,2R)-1-C-(Indol-3-Yl)Glycerol 3-Phosphate D-Glyceraldehyde-3-Phosphate-Lyase, EC 4.1.2.8, 4.2.1.20
   Indoleglycerol phosphate <=> indol + Glyceraldehyde3-phosphate  (cytosol)
   Genes: lbj:LBJ_0914 or lbj:LBJ_0913

14. L-Serine hydro-lyase (adding indoleglycerol-phosphate), EC 4.2.1.122, 4.2.1.20
   L-Serine + indol => L-Tryptophan + H2O  (cytosol)
   Genes: lbj:LBJ_0914 or lbj:LBJ_0913

15. Chorismate Pyruvate-Lyase (Amino-Accepting; Anthranilate-Forming), EC 4.1.3.27
   NH3 + Chorismate => H2O + Pyruvate + H+ + Anthranilate  (cytosol)
   Genes: lbj:LBJ_2858 or lbl:LBL_0212

16. Chorismate Mutase, EC 5.4.99.5
   Chorismate => Prephenate  (cytosol)
   Genes: lbj:LBJ_0932

17. Prephenate Dehydratase, EC 4.2.1.51, 4.2.1.91
   Prephenate + H+ => H2O + CO2 + Phenylpyruvate  (cytosol)
   Genes: lbj:LBJ_0932 or fva:FV113G1_16900

18. Prephenate Dehydrogenase, EC 1.3.1.12
   NAD + Prephenate => NADH + CO2 + p-hydroxyphenylpyruvate  (cytosol)
   Genes: lbj:LBJ_0933

Genes: lbj:LBJ_0791, lbj:LBJ_1866, lbj:LBJ_2858, lbl:LBL_0212, lbj:LBJ_0932, fva:FV113G1_16900, puv:PUV_21100, lbl:LBL_2987, lbj:LBJ_2329, ptp:RCA23_c30470, lbj:LBJ_0933, een:BBD30_05545, lbj:LBJ_0934, lbj:LBJ_0914, lbj:LBJ_0913, lbj:LBJ_0136, lbj:LBJ_2157, lbj:LBJ_0348, lbj:LBJ_4105, lbj:LBJ_2109